PlantCoreMetabolism v1.3.0 (ljs1002/Cannell-et-al-Marchantia-carbon-conversion-efficiency): arginine biosynthesis IV
Organism: an organism or community that the file does not name
4 reactions.

1. ORNITHINE-GLU-AMINOTRANSFERASE-RXN:Ornithine--oxo-acid aminotransferase, EC 2.6.1.13
   2-KETOGLUTARATE + L-ORNITHINE ⇌ L GLUTAMATE GAMMA SEMIALDEHYDE + L-Glutamate  (mitochondrion)

2. ORNCARBAMTRANSFER-RXN:Ornithine carbamoyltransferase, EC 2.1.3.3
   CARBAMOYL-P + L-ORNITHINE ⇌ H+ + L-CITRULLINE + Pi  (plastid)

3. ARGSUCCINSYN-RXN:argininosuccinate synthetase, EC 6.3.4.5
   0.1 aATP + L-ASPARTATE + 0.9 ATP + L-CITRULLINE → 0.45 bPPI + 1.55 H+ + L-ARGININO-SUCCINATE + 0.55 PPi + AMP  (plastid)

4. ARGSUCCINLYA-RXN:Argininosuccinate lyase, EC 4.3.2.1
   L-ARGININO-SUCCINATE → 0.93 L-Arginine + Fumarate + 0.07 H+ + 0.07 ARG  (plastid)